One subsystem of C_difficile_630 (cumbof/muODE), a genome-scale metabolic model of an organism or community that the file does not name: 10 reactions and 13 genes.

1. ATP:acetate phosphotransferase, EC 2.7.2.1
   ATP + Acetate <=> ADP + Acetylphosphate  (cytosol)
   Genes: NC_009089_1_1206 or NC_009089_1_1992

2. acetyl-CoA:phosphate acetyltransferase, EC 2.3.1.8
   Phosphate + Acetyl-CoA <=> CoA + Acetylphosphate  (cytosol)
   Genes: NC_009089_1_122 or NC_009089_1_2514 or NC_009089_1_731

3. (S)-Lactate:NAD+ oxidoreductase, EC 1.1.1.27
   NAD + L-Lactate <=> H+ + Pyruvate + NADH  (cytosol)
   Genes: NC_009089_1_2249

4. Acetyl-CoA:formate C-acetyltransferase, EC 2.3.1.54
   Pyruvate + CoA => Formate + Acetyl-CoA  (cytosol)
   Genes: NC_009089_1_1149 or NC_009089_1_163 or NC_009089_1_3404 or NC_009089_1_775

5. Pyruvate:carbon-dioxide ligase (ADP-forming), EC 6.4.1.1
   Pyruvate + ATP + H2CO3 => Phosphate + H+ + ADP + Oxaloacetate  (cytosol)
   Genes: NC_009089_1_24

6. 3-Mercaptolactate:NAD+ oxidoreductase, EC 1.1.1.27
   NAD + 3-Mercaptolactate <=> H+ + NADH + Mercaptopyruvate  (cytosol)
   Genes: NC_009089_1_2249

7. propanoyl-CoA:formate C-propanoyltransferase, EC 2.3.1.-, 2.3.1.54
   CoA + 2-Oxobutyrate => Formate + Propionyl-CoA  (cytosol)
   Genes: NC_009089_1_1149 or NC_009089_1_775

8. Propanoyl-CoA: succinate CoA-transferase, EC 2.8.3.27
   Succinate + Propionyl-CoA <=> Succinyl-CoA + Propionate  (cytosol)
   Genes: NC_009089_1_2431

9. ATP:propanoate phosphotransferase, EC 2.7.2.15, 2.7.2.1
   ATP + Propionate <=> ADP + Propionyl phosphate  (cytosol)
   Genes: NC_009089_1_1206 or NC_009089_1_1992

10. methylmalonyl-CoA carboxy-lyase, EC 4.1.1.9
   H+ + L-methylmalonyl-CoA => CO2 + Propionyl-CoA  (cytosol)
   Genes: NC_009089_1_1216

Genes: NC_009089_1_1149, NC_009089_1_163, NC_009089_1_3404, NC_009089_1_775, NC_009089_1_122, NC_009089_1_2514, NC_009089_1_731, NC_009089_1_1206, NC_009089_1_1992, NC_009089_1_24, NC_009089_1_2249, NC_009089_1_2431, NC_009089_1_1216

Subsystem: (S)-lactate fermentation to propanoate, acetate and hydrogen